One subsystem of Path2Models BMID000000141558, a genome-scale metabolic model of Neisseria lactamica (strain 020-06): 7 reactions and 9 genes.
The model assigns no subsystems; reactions are grouped by the KEGG pathway of their KEGG reaction, so a group may be only a fragment of its pathway. Arrows are two-way because the pipeline did not curate directions.

1. Hydrogen selenide:NADP+ oxidoreductase, EC 1.8.1.2, 1.8.1.9
   2 H(+) + 3 H2O + 3 NADP(+) + hydrogen selenide ⇌ 5 H(+) + selenous acid + 3 NADPH  (intracellular)
   Genes: NLA_11590

2. R09367
   H(+) + selenous acid + 4 glutathione ⇌ glutathione disulfide(2-) + 3 H2O + selenodiglutathione(2-)  (intracellular)

3. ATP:selenate adenylyltransferase, EC 2.7.7.4
   2 H(+) + selenic acid + ATP ⇌ 2 H(+) + diphosphate(3-) + adenosine 5'-phosphoselenate  (intracellular)
   Genes: NLA_9900 or NLA_9910 or MetaCyc_GJ91_1019_MONOMER or MetaCyc_GJ91_1020_MONOMER

4. Selenomethionine:tRNAMet ligase (AMP-forming), EC 6.1.1.10
   diphosphate(3-) + AMP + Sem-tRNA(Met) ⇌ L-selenomethionine + ATP + tRNA(Met)  (intracellular)
   Genes: NLA_0040

5. 5-methyltetrahydropteroyltri-L-glutamate:L-selenohomocysteine Se-methyltransferase, EC 2.1.1.13, 2.1.1.14
   5 H(+) + L-selenomethionine + tetrahydropteroyltri-L-glutamate(4-) ⇌ 5 H(+) + selenohomocysteine + 5-methyltetrahydropteroyltri-L-glutamate(4-)  (intracellular)
   Genes: NLA_13150 or MetaCyc_GJ91_1343_MONOMER

6. Selenocystathionine L-homocysteine-lyase (deaminating), EC 4.4.1.8
   2 H(+) + NH4(+) + pyruvate + selenohomocysteine ⇌ 2 H(+) + L-selenocystathionine + H2O  (intracellular)
   Genes: NLA_14270

7. methaneselenol:NADP+ oxidoreductase, EC 1.8.1.9
   2 H2O + 2 NADP(+) + methylselenol ⇌ 2 H(+) + Methylselenic acid + 2 NADPH  (intracellular)
   Genes: NLA_11590

Genes: NLA_11590, NLA_0040, NLA_9900, NLA_9910, MetaCyc_GJ91_1019_MONOMER, MetaCyc_GJ91_1020_MONOMER, NLA_14270, NLA_13150, MetaCyc_GJ91_1343_MONOMER

Subsystem: Selenocompound metabolism